Biosynthesis of cofactors - Candidatus Pelagibacter ubique
KEGG pathway pub01240
Organism: Candidatus Pelagibacter ubique (Prokaryotes > Bacteria > Alphaproteobacteria > Pelagibacter)
Projected from a reference pathway through KEGG orthologs, so not all of it need apply to this organism.
Only part of this genome's gene assignments is listed here.
Class: Pathway map

Coenzyme A biosynthesis, pantothenate => CoA (module M00120, complete in this genome):
Step 1: Pantothenate => D-4'-Phosphopantothenate. ATP + Pantothenate <=> ADP + D-4'-Phosphopantothenate (R03018, EC 2.7.1.33). Catalysed by type III pantothenate kinase: yacB (SAR11_0899).
Step 2: D-4'-Phosphopantothenate => (R)-4'-Phosphopantothenoyl-L-cysteine. CTP + D-4'-Phosphopantothenate + L-Cysteine <=> CMP + Diphosphate + (R)-4'-Phosphopantothenoyl-L-cysteine (R04231, EC 6.3.2.5). Catalysed by phosphopantothenoylcysteine decarboxylase / phosphopantothenate---cysteine ligase: dfp (SAR11_0405).
Step 3: (R)-4'-Phosphopantothenoyl-L-cysteine => Pantetheine 4'-phosphate. (R)-4'-Phosphopantothenoyl-L-cysteine <=> Pantetheine 4'-phosphate + CO2 (R03269, EC 4.1.1.36). Catalysed by phosphopantothenoylcysteine decarboxylase / phosphopantothenate---cysteine ligase: dfp.
Step 4: Pantetheine 4'-phosphate => Dephospho-CoA. ATP + Pantetheine 4'-phosphate <=> Diphosphate + Dephospho-CoA (R03035, EC 2.7.7.3). Catalysed by pantetheine-phosphate adenylyltransferase: kdtB (SAR11_0986).
Step 5: Dephospho-CoA => CoA. ATP + Dephospho-CoA <=> ADP + CoA (R00130, EC 2.7.1.24). Catalysed by dephospho-CoA kinase: coaE (SAR11_0340).

Molybdenum cofactor biosynthesis, GTP => molybdenum cofactor (module M00880, complete in this genome):
Step 1: GTP => (8S)-3',8-Cyclo-7,8-dihydroguanosine 5'-triphosphate. GTP + S-Adenosyl-L-methionine + Reduced acceptor <=> (8S)-3',8-Cyclo-7,8-dihydroguanosine 5'-triphosphate + 5'-Deoxyadenosine + L-Methionine + Acceptor (R09394, EC 4.1.99.22). Catalysed by GTP 3',8-cyclase: moaA (SAR11_0763).
Step 2: (8S)-3',8-Cyclo-7,8-dihydroguanosine 5'-triphosphate => Precursor Z. (8S)-3',8-Cyclo-7,8-dihydroguanosine 5'-triphosphate + H2O <=> Precursor Z + Diphosphate (R11372, EC 4.6.1.17). Catalysed by cyclic pyranopterin monophosphate synthase: moaC (SAR11_0762).
Step 3: Precursor Z => Molybdopterin. Precursor Z + 2 Thiocarboxy-[sulfur-carrier protein] <=> Molybdopterin + 2 Sulfur-carrier protein (R09395, EC 2.8.1.12). Catalysed by molybdopterin synthase catalytic subunit: moaE (SAR11_0760).
Step 4: Molybdopterin => Adenylated molybdopterin. ATP + Molybdopterin <=> Diphosphate + Adenylated molybdopterin (R09726, EC 2.7.7.75). Catalysed by molybdopterin adenylyltransferase: moaB (SAR11_0754).
Step 5: Adenylated molybdopterin => Molybdoenzyme molybdenum cofactor. Adenylated molybdopterin + Molybdate <=> Molybdoenzyme molybdenum cofactor + AMP + H2O (R09735, EC 2.10.1.1). Catalysed by molybdopterin molybdotransferase: moeA (SAR11_0685).

Adenine ribonucleotide biosynthesis, IMP => ADP,ATP (module M00049, complete in this genome):
Step 1: IMP => N6-(1,2-Dicarboxyethyl)-AMP. GTP + IMP + L-Aspartate <=> GDP + Orthophosphate + N6-(1,2-Dicarboxyethyl)-AMP (R01135, EC 6.3.4.4). Catalysed by adenylosuccinate synthase: adsS (SAR11_0605).
Step 2: N6-(1,2-Dicarboxyethyl)-AMP => AMP. N6-(1,2-Dicarboxyethyl)-AMP <=> Fumarate + AMP (R01083, EC 4.3.2.2). Catalysed by adenylosuccinate lyase: purB (SAR11_1137).
Step 3: AMP => ADP. ATP + AMP <=> 2 ADP (R00127, EC 2.7.4.3). Catalysed by adenylate kinase: adk (SAR11_1096).
Step 4: ADP => ATP. ATP + NDP <=> ADP + Nucleoside triphosphate (R00331, EC 2.7.4.6). Catalysed by nucleoside-diphosphate kinase: ndk (SAR11_0717).

C1-unit interconversion, prokaryotes (module M00140, complete in this genome):
Step 1: Tetrahydrofolate => 5,10-Methylenetetrahydrofolate. 5,10-Methylenetetrahydrofolate + Glycine + H2O <=> Tetrahydrofolate + L-Serine (R00945, EC 2.1.2.1). Catalysed by glycine hydroxymethyltransferase: glyA (SAR11_1048).
Step 2: 5,10-Methylenetetrahydrofolate <=> 5,10-Methenyltetrahydrofolate. 5,10-Methylenetetrahydrofolate + NADP+ <=> 5,10-Methenyltetrahydrofolate + NADPH (R01220, EC 1.5.1.5). Catalysed by methylenetetrahydrofolate dehydrogenase (NADP+) / methenyltetrahydrofolate cyclohydrolase: folD (SAR11_0307).
Step 3: 5,10-Methenyltetrahydrofolate <=> 10-Formyltetrahydrofolate. 5,10-Methenyltetrahydrofolate + H2O <=> 10-Formyltetrahydrofolate + H+ (R01655, EC 3.5.4.9). Catalysed by methylenetetrahydrofolate dehydrogenase (NADP+) / methenyltetrahydrofolate cyclohydrolase: folD.
Step 4: 10-Formyltetrahydrofolate => Tetrahydrofolate. Tetrahydrofolate + Formate + ATP <=> ADP + Orthophosphate + 10-Formyltetrahydrofolate (R00943, EC 6.3.4.3). Catalysed by formate--tetrahydrofolate ligase: fhs (SAR11_1285).

Lipoic acid biosynthesis, plants and bacteria, octanoyl-ACP => dihydrolipoyl-E2/H (module M00881, complete in this genome):
Step 1: Octanoyl-[acp] => [Lipoyl-carrier protein E2]-N6-octanoyl-L-lysine. Octanoyl-[acp] + Lipoyl-carrier protein E2 <=> [Lipoyl-carrier protein E2]-N6-octanoyl-L-lysine + Acyl-carrier protein (R12427, EC 2.3.1.181). Catalysed by lipoyl(octanoyl) transferase: rfaL (SAR11_1090).
Step 2: [Lipoyl-carrier protein E2]-N6-octanoyl-L-lysine => Enzyme N6-(dihydrolipoyl)lysine. [Lipoyl-carrier protein E2]-N6-octanoyl-L-lysine + [Fe-S] cluster scaffold protein carrying a [4Fe-4S]2+ cluster + 2 S-Adenosyl-L-methionine + 2 Reduced [2Fe-2S] ferredoxin + 8 H+ <=> Enzyme N6-(dihydrolipoyl)lysine + [Fe-S] cluster scaffold protein + 2 Hydrogen sulfide + 4 Fe2+ + 2 L-Methionine + 2 5'-Deoxyadenosine + 2 Oxidized [2Fe-2S] ferredoxin (R12423, EC 2.8.1.8). Catalysed by lipoyl synthase: lipA (SAR11_0941).
Step 3: From the substrate of step 1: Octanoyl-[acp] => [Glycine cleavage system H]-N6-octanoyl-L-lysine. Octanoyl-[acp] + Glycine cleavage system H <=> [Glycine cleavage system H]-N6-octanoyl-L-lysine + Acyl-carrier protein (R12428, EC 2.3.1.181). Catalysed by lipoyl(octanoyl) transferase: rfaL.
Step 4: [Glycine cleavage system H]-N6-octanoyl-L-lysine => Dihydrolipoylprotein. [Glycine cleavage system H]-N6-octanoyl-L-lysine + [Fe-S] cluster scaffold protein carrying a [4Fe-4S]2+ cluster + 2 S-Adenosyl-L-methionine + 2 Reduced [2Fe-2S] ferredoxin + 8 H+ <=> Dihydrolipoylprotein + [Fe-S] cluster scaffold protein + 2 Hydrogen sulfide + 4 Fe2+ + 2 L-Methionine + 2 5'-Deoxyadenosine + 2 Oxidized [2Fe-2S] ferredoxin (R12424, EC 2.8.1.8). Catalysed by lipoyl synthase: lipA.

Glutathione biosynthesis, glutamate => glutathione (module M00118, complete in this genome):
Step 1: L-Glutamate => gamma-L-Glutamyl-L-cysteine. ATP + L-Glutamate + L-Cysteine <=> ADP + Orthophosphate + gamma-L-Glutamyl-L-cysteine (R00894, EC 6.3.2.2). Catalysed by glutamate---cysteine ligase: gsh1 (SAR11_0698).
Step 2: gamma-L-Glutamyl-L-cysteine => Glutathione. ATP + gamma-L-Glutamyl-L-cysteine + Glycine <=> ADP + Orthophosphate + Glutathione (R00497, EC 6.3.2.3). Catalysed by glutathione synthase: gshB (SAR11_0697).

Riboflavin biosynthesis, plants and bacteria, GTP => riboflavin/FMN/FAD (module M00125, partly present):
Step 1: GTP => 2,5-Diamino-6-(5-phospho-D-ribosylamino)pyrimidin-4(3H)-one. GTP + 4 H2O <=> Formate + 2,5-Diamino-6-(5-phospho-D-ribosylamino)pyrimidin-4(3H)-one + 2 Orthophosphate (R00425, EC 3.5.4.25). Catalysed by 3,4-dihydroxy 2-butanone 4-phosphate synthase / GTP cyclohydrolase II: ribA (SAR11_1044).
Step 2: 2,5-Diamino-6-(5-phospho-D-ribosylamino)pyrimidin-4(3H)-one => 5-Amino-6-(5'-phosphoribosylamino)uracil. 2,5-Diamino-6-(5-phospho-D-ribosylamino)pyrimidin-4(3H)-one + H2O <=> 5-Amino-6-(5'-phosphoribosylamino)uracil + Ammonia (R03459, EC 3.5.4.26). Catalysed by diaminohydroxyphosphoribosylaminopyrimidine deaminase / 5-amino-6-(5-phosphoribosylamino)uracil reductase: ribD (SAR11_1046).
Step 3: 5-Amino-6-(5'-phosphoribosylamino)uracil => 5-Amino-6-(5'-phospho-D-ribitylamino)uracil. 5-Amino-6-(5'-phospho-D-ribitylamino)uracil + NADP+ <=> 5-Amino-6-(5'-phosphoribosylamino)uracil + NADPH + H+ (R03458, EC 1.1.1.193). Catalysed by diaminohydroxyphosphoribosylaminopyrimidine deaminase / 5-amino-6-(5-phosphoribosylamino)uracil reductase: ribD.
Step 4: 5-Amino-6-(5'-phospho-D-ribitylamino)uracil => 5-Amino-6-(1-D-ribitylamino)uracil. Reaction R07280.
Step 5: New starting compound: D-Ribulose 5-phosphate => L-3,4-Dihydroxybutan-2-one 4-phosphate. D-Ribulose 5-phosphate <=> L-3,4-Dihydroxybutan-2-one 4-phosphate + Formate (R07281, EC 4.1.99.12). Catalysed by 3,4-dihydroxy 2-butanone 4-phosphate synthase / GTP cyclohydrolase II: ribA.
Step 6: 5-Amino-6-(1-D-ribitylamino)uracil + L-3,4-Dihydroxybutan-2-one 4-phosphate => 6,7-Dimethyl-8-(D-ribityl)lumazine. 5-Amino-6-(1-D-ribitylamino)uracil + L-3,4-Dihydroxybutan-2-one 4-phosphate <=> 6,7-Dimethyl-8-(D-ribityl)lumazine + 2 H2O + Orthophosphate (R04457, EC 2.5.1.78). Catalysed by 6,7-dimethyl-8-ribityllumazine synthase: ribH (SAR11_1043).
Step 7: 6,7-Dimethyl-8-(D-ribityl)lumazine => Riboflavin. 2 6,7-Dimethyl-8-(D-ribityl)lumazine <=> Riboflavin + 5-Amino-6-(1-D-ribitylamino)uracil (R00066, EC 2.5.1.9). Catalysed by riboflavin synthase: ribB (SAR11_1045).
Step 8: Riboflavin => FMN. ATP + Riboflavin <=> ADP + FMN (R00549, EC 2.7.1.26). Catalysed by riboflavin kinase / FMN adenylyltransferase: ribF (SAR11_0159).
Step 9: FMN => FAD. ATP + FMN <=> Diphosphate + FAD (R00161, EC 2.7.7.2). Catalysed by riboflavin kinase / FMN adenylyltransferase: ribF.

Pimeloyl-ACP biosynthesis, BioC-BioH pathway, malonyl-ACP => pimeloyl-ACP (module M00572, partly present):
Step 1: Malonyl-[acyl-carrier protein] => Malonyl-[acp] methyl ester. Reaction R09543.
Step 2: Malonyl-[acp] methyl ester => 3-Ketoglutaryl-[acp] methyl ester. Malonyl-[acp] methyl ester + Malonyl-[acyl-carrier protein] <=> 3-Ketoglutaryl-[acp] methyl ester + CO2 + Acyl-carrier protein (R10115, EC 2.3.1.41). Catalysed by 3-oxoacyl-[acyl-carrier-protein] synthase I: fabB (SAR11_0396).
Step 3: 3-Ketoglutaryl-[acp] methyl ester => 3-Hydroxyglutaryl-[acp] methyl ester. 3-Ketoglutaryl-[acp] methyl ester + NADPH + H+ <=> 3-Hydroxyglutaryl-[acp] methyl ester + NADP+ (R10116, EC 1.1.1.100). Catalysed by 3-oxoacyl-[acyl-carrier protein] reductase: SAR11_0531, fabG (SAR11_0707).
Step 4: 3-Hydroxyglutaryl-[acp] methyl ester => Enoylglutaryl-[acp] methyl ester. 3-Hydroxyglutaryl-[acp] methyl ester <=> Enoylglutaryl-[acp] methyl ester + H2O (R10117, EC 4.2.1.59). Catalysed by 3-hydroxyacyl-[acyl-carrier-protein] dehydratase: fabZ (SAR11_0915).
Step 5: Enoylglutaryl-[acp] methyl ester => Glutaryl-[acp] methyl ester. Enoylglutaryl-[acp] methyl ester + NADPH + H+ <=> Glutaryl-[acp] methyl ester + NADP+ (R10118, EC 1.3.1.10). Catalysed by enoyl-[acyl-carrier protein] reductase I: fabI (SAR11_0395).
Step 6: Glutaryl-[acp] methyl ester => 3-Ketopimeloyl-[acp] methyl ester. Glutaryl-[acp] methyl ester + Malonyl-[acyl-carrier protein] <=> 3-Ketopimeloyl-[acp] methyl ester + CO2 + Acyl-carrier protein (R10119, EC 2.3.1.41). Catalysed by 3-oxoacyl-[acyl-carrier-protein] synthase I: fabB.
Step 7: 3-Ketopimeloyl-[acp] methyl ester => 3-Hydroxypimeloyl-[acp] methyl ester. 3-Ketopimeloyl-[acp] methyl ester + NADPH + H+ <=> 3-Hydroxypimeloyl-[acp] methyl ester + NADP+ (R10120, EC 1.1.1.100). Catalysed by 3-oxoacyl-[acyl-carrier protein] reductase: SAR11_0531, fabG.
Step 8: 3-Hydroxypimeloyl-[acp] methyl ester => Enoylpimeloyl-[acp] methyl ester. 3-Hydroxypimeloyl-[acp] methyl ester <=> Enoylpimeloyl-[acp] methyl ester + H2O (R10121, EC 4.2.1.59). Catalysed by 3-hydroxyacyl-[acyl-carrier-protein] dehydratase: fabZ.
Step 9: Enoylpimeloyl-[acp] methyl ester => Pimeloyl-[acyl-carrier protein] methyl ester. Enoylpimeloyl-[acp] methyl ester + NADPH + H+ <=> Pimeloyl-[acyl-carrier protein] methyl ester + NADP+ (R10122, EC 1.3.1.10). Catalysed by enoyl-[acyl-carrier protein] reductase I: fabI.
Step 10: Pimeloyl-[acyl-carrier protein] methyl ester => Pimeloyl-[acyl-carrier protein]. Reaction R09725.

Heme biosynthesis, plants and bacteria, glutamate => heme (module M00121, partly present):
Step 1: L-Glutamate => L-Glutamyl-tRNA(Glu). tRNA(Glu) + L-Glutamate + ATP <=> L-Glutamyl-tRNA(Glu) + Diphosphate + AMP (R05578, EC 6.1.1.17). Catalysed by glutamyl-tRNA synthetase: gltX (SAR11_0920).
Step 2: L-Glutamyl-tRNA(Glu) => (S)-4-Amino-5-oxopentanoate. Reaction R04109.
Step 3: (S)-4-Amino-5-oxopentanoate => 5-Aminolevulinate. Reaction R02272.
Step 4: 5-Aminolevulinate => Porphobilinogen. 2 5-Aminolevulinate <=> Porphobilinogen + 2 H2O (R00036, EC 4.2.1.24). Catalysed by porphobilinogen synthase: hemB (SAR11_1051).
Step 5: Porphobilinogen => Hydroxymethylbilane. 4 Porphobilinogen + H2O <=> Hydroxymethylbilane + 4 Ammonia (R00084, EC 2.5.1.61). Catalysed by hydroxymethylbilane synthase: hemC (SAR11_0310).
Step 6: Hydroxymethylbilane => Uroporphyrinogen III. Hydroxymethylbilane <=> Uroporphyrinogen III + H2O (R03165, EC 4.2.1.75). Catalysed by uroporphyrinogen-III synthase: hemD (SAR11_0309).
Step 7: Uroporphyrinogen III => Coproporphyrinogen III. Uroporphyrinogen III <=> Coproporphyrinogen III + 4 CO2 (R03197, EC 4.1.1.37). Catalysed by uroporphyrinogen decarboxylase: hemE (SAR11_0344).
Step 8: Coproporphyrinogen III => Protoporphyrinogen IX. Coproporphyrinogen III + Oxygen <=> Protoporphyrinogen IX + 2 CO2 + 2 H2O (R03220, EC 1.3.3.3). Catalysed by coproporphyrinogen III oxidase: hemF (SAR11_0102).
Step 9: Protoporphyrinogen IX => Protoporphyrin. Reaction R03222 or R09489 or R12605.
Step 10: Protoporphyrin => Heme. Protoporphyrin + Fe2+ <=> Heme + 2 H+ (R00310, EC 4.98.1.1). Catalysed by protoporphyrin/coproporphyrin ferrochelatase: hemH (SAR11_0346).

De novo pyrimidine biosynthesis, glutamine (+ PRPP) => UMP (module M00051, partly present):
Step 1: L-Glutamine => Carbamoyl phosphate. 2 ATP + L-Glutamine + HCO3- + H2O <=> 2 ADP + Orthophosphate + L-Glutamate + Carbamoyl phosphate (R00575, EC 6.3.5.5). Catalysed by carbamoyl-phosphate synthase large subunit: carB (SAR11_0041); carbamoyl-phosphate synthase small subunit: carA (SAR11_0040).
Step 2: Carbamoyl phosphate => N-Carbamoyl-L-aspartate. Carbamoyl phosphate + L-Aspartate <=> Orthophosphate + N-Carbamoyl-L-aspartate (R01397, EC 2.1.3.2). Catalysed by aspartate carbamoyltransferase catalytic subunit: pyrB (SAR11_1080).
Step 3: N-Carbamoyl-L-aspartate => (S)-Dihydroorotate. (S)-Dihydroorotate + H2O <=> N-Carbamoyl-L-aspartate (R01993, EC 3.5.2.3). Catalysed by dihydroorotase: pyrC2 (SAR11_0622), pyrC (SAR11_1081).
Step 4: (S)-Dihydroorotate => Orotate. (S)-Dihydroorotate + Quinone <=> Orotate + Hydroquinone (R01868, EC 1.3.5.2). Catalysed by dihydroorotate dehydrogenase: pyrD (SAR11_0209).
Step 5: Orotate + 5-Phospho-alpha-D-ribose 1-diphosphate => Orotidine 5'-phosphate. Orotidine 5'-phosphate + Diphosphate <=> Orotate + 5-Phospho-alpha-D-ribose 1-diphosphate (R01870, EC 2.4.2.10). Catalysed by orotate phosphoribosyltransferase: pyrE (SAR11_1057).
Step 6: Orotidine 5'-phosphate => UMP. Orotidine 5'-phosphate <=> UMP + CO2 (R00965, EC 4.1.1.23). Catalysed by orotidine-5'-phosphate decarboxylase: pyrF (SAR11_0490).

Ubiquinone biosynthesis, prokaryotes, chorismate (+ polyprenyl-PP) => ubiquinol (module M00117, partly present):
Step 1: Chorismate <=> 4-Hydroxybenzoate. Reaction R01302.
Step 2: 4-Hydroxybenzoate + all-trans-Polyprenyl diphosphate => 4-Hydroxy-3-polyprenylbenzoate. all-trans-Polyprenyl diphosphate + 4-Hydroxybenzoate <=> 4-Hydroxy-3-polyprenylbenzoate + Diphosphate (R05000, EC 2.5.1.39). Catalysed by 4-hydroxybenzoate polyprenyltransferase: ubiA (SAR11_0145).
Step 3: 4-Hydroxy-3-polyprenylbenzoate => 2-Polyprenylphenol. Reaction R04985.
Step 4: 2-Polyprenylphenol => 2-Polyprenyl-6-hydroxyphenol. Reaction R08768.
Step 5: 2-Polyprenyl-6-hydroxyphenol => 2-Polyprenyl-6-methoxyphenol. 2-Polyprenyl-6-hydroxyphenol + S-Adenosyl-L-methionine <=> 2-Polyprenyl-6-methoxyphenol + S-Adenosyl-L-homocysteine (R08769, EC 2.1.1.222). Catalysed by 2-polyprenyl-6-hydroxyphenyl methylase / 3-demethylubiquinone-9 3-methyltransferase: ubiG (SAR11_0515).
Step 6: 2-Polyprenyl-6-methoxyphenol => 2-Methoxy-6-all-trans-polyprenyl-1,4-benzoquinol. 2-Polyprenyl-6-methoxyphenol + Oxygen <=> 2-Methoxy-6-all-trans-polyprenyl-1,4-benzoquinol + H2O (R12658, EC 1.14.13.-). Catalysed by 2-octaprenyl-6-methoxyphenol hydroxylase: ubiH (SAR11_0323).
Step 7: 2-Methoxy-6-all-trans-polyprenyl-1,4-benzoquinol => 5-Methoxy-2-methyl-3-(all-trans-polyprenyl)benzene-1,4-diol. S-Adenosyl-L-methionine + 2-Methoxy-6-all-trans-polyprenyl-1,4-benzoquinol <=> S-Adenosyl-L-homocysteine + 5-Methoxy-2-methyl-3-(all-trans-polyprenyl)benzene-1,4-diol (R09737, EC 2.1.1.201). Catalysed by demethylmenaquinone methyltransferase / 2-methoxy-6-polyprenyl-1,4-benzoquinol methylase: ubiE (SAR11_0407).
Step 8: 5-Methoxy-2-methyl-3-(all-trans-polyprenyl)benzene-1,4-diol => 3-Demethylubiquinol. 5-Methoxy-2-methyl-3-(all-trans-polyprenyl)benzene-1,4-diol + Reduced acceptor + Oxygen <=> 3-Demethylubiquinol + Acceptor + H2O (R12067, EC 1.14.99.60). Catalysed by 3-demethoxyubiquinol 3-hydroxylase: coq7 (SAR11_0419).
Step 9: 3-Demethylubiquinol => Ubiquinol. S-Adenosyl-L-methionine + 3-Demethylubiquinol <=> S-Adenosyl-L-homocysteine + Ubiquinol (R12657, EC 2.1.1.64). Catalysed by 2-polyprenyl-6-hydroxyphenyl methylase / 3-demethylubiquinone-9 3-methyltransferase: ubiG.

Pyrimidine ribonucleotide biosynthesis, UMP => UDP/UTP,CDP/CTP (module M00052, partly present):
Step 1: UMP <=> UDP. Reaction R00158.
Step 2: UDP <=> UTP. ATP + UDP <=> ADP + UTP (R00156, EC 2.7.4.6). Catalysed by nucleoside-diphosphate kinase: ndk.
Step 3: UTP => CTP. ATP + UTP + Ammonia <=> ADP + Orthophosphate + CTP (R00571, EC 6.3.4.2). Catalysed by CTP synthase: pyrG (SAR11_0937). Alternatively: ATP + UTP + L-Glutamine + H2O <=> ADP + Orthophosphate + CTP + L-Glutamate (R00573, EC 6.3.4.2). Catalysed by CTP synthase: pyrG.
Step 4: CTP <=> CDP. ATP + CDP <=> ADP + CTP (R00570, EC 2.7.4.6). Catalysed by nucleoside-diphosphate kinase: ndk.

NAD biosynthesis, aspartate => quinolinate => NAD (module M00115, partly present):
Step 1: L-Aspartate => Iminoaspartate. Reaction R00481 or R07410 or R07407.
Step 2: Iminoaspartate => Quinolinate. Quinolinate + 2 H2O + Orthophosphate <=> Iminoaspartate + Glycerone phosphate (R04292, EC 2.5.1.72). Catalysed by quinolinate synthase: nadA (SAR11_0620).
Step 3: Quinolinate => Nicotinate D-ribonucleotide. Nicotinate D-ribonucleotide + Diphosphate + CO2 <=> Quinolinate + 5-Phospho-alpha-D-ribose 1-diphosphate (R03348, EC 2.4.2.19). Catalysed by nicotinate-nucleotide pyrophosphorylase (carboxylating): nadC (SAR11_0619).
Step 4: Nicotinate D-ribonucleotide => Deamino-NAD+. ATP + Nicotinate D-ribonucleotide <=> Diphosphate + Deamino-NAD+ (R03005, EC 2.7.7.18). Catalysed by nicotinate-nucleotide adenylyltransferase: ybeN (SAR11_0225).
Step 5: Deamino-NAD+ => NAD+. ATP + Deamino-NAD+ + Ammonia <=> AMP + Diphosphate + NAD+ (R00189, EC 6.3.1.5). Catalysed by NAD+ synthase: nadE (SAR11_1149).

Pyridoxal phosphate biosynthesis, erythrose-4P => pyridoxal-P (module M00124, partly present):
Step 1: D-Erythrose 4-phosphate <=> 4-Phospho-D-erythronate. Reaction R01825.
Step 2: 4-Phospho-D-erythronate <=> 2-Oxo-3-hydroxy-4-phosphobutanoate. Reaction R04210.
Step 3: 2-Oxo-3-hydroxy-4-phosphobutanoate <=> O-Phospho-4-hydroxy-L-threonine. Reaction R05085.
Step 4: O-Phospho-4-hydroxy-L-threonine => 2-Amino-3-oxo-4-phosphonooxybutyrate. O-Phospho-4-hydroxy-L-threonine + NAD+ <=> 2-Amino-3-oxo-4-phosphonooxybutyrate + NADH + H+ (R05681, EC 1.1.1.262). Catalysed by 4-hydroxythreonine-4-phosphate dehydrogenase: pdxA (SAR11_0711).
Step 5: 2-Amino-3-oxo-4-phosphonooxybutyrate => 3-Amino-2-oxopropyl phosphate. 2-Amino-3-oxo-4-phosphonooxybutyrate <=> 3-Amino-2-oxopropyl phosphate + CO2 (R07406, EC 1.1.1.262). Catalysed by 4-hydroxythreonine-4-phosphate dehydrogenase: pdxA.
Step 6: 3-Amino-2-oxopropyl phosphate => Pyridoxine phosphate. 3-Amino-2-oxopropyl phosphate + 1-Deoxy-D-xylulose 5-phosphate <=> Pyridoxine phosphate + Orthophosphate + 2 H2O (R05838, EC 2.6.99.2). Catalysed by pyridoxine 5-phosphate synthase: pdxJ (SAR11_1056).
Step 7: Pyridoxine phosphate => Pyridoxal phosphate. Pyridoxine phosphate + Oxygen <=> Hydrogen peroxide + Pyridoxal phosphate (R00278, EC 1.4.3.5). Catalysed by pyridoxamine 5'-phosphate oxidase: pdxH (SAR11_0613), SAR11_1197.

Pantothenate biosynthesis, valine/L-aspartate => pantothenate (module M00119, partly present):
Step 1: L-Valine <=> 3-Methyl-2-oxobutanoic acid. L-Valine + 2-Oxoglutarate <=> 3-Methyl-2-oxobutanoic acid + L-Glutamate (R01214, EC 2.6.1.42). Catalysed by branched-chain amino acid aminotransferase: ilvE (SAR11_0086).
Step 2: 3-Methyl-2-oxobutanoic acid => 2-Dehydropantoate. 5,10-Methylenetetrahydrofolate + 3-Methyl-2-oxobutanoic acid + H2O <=> Tetrahydrofolate + 2-Dehydropantoate (R01226, EC 2.1.2.11). Catalysed by 3-methyl-2-oxobutanoate hydroxymethyltransferase: panB (SAR11_0653).
Step 3: 2-Dehydropantoate => (R)-Pantoate. Reaction R02472.
Step 4: New starting compound: L-Aspartate => beta-Alanine. Reaction R00489.
Step 5: (R)-Pantoate + beta-Alanine => Pantothenate. ATP + (R)-Pantoate + beta-Alanine <=> AMP + Diphosphate + Pantothenate (R02473, EC 6.3.2.1). Catalysed by pantoate--beta-alanine ligase: panC (SAR11_1088).

Thiamine biosynthesis, archaea, AIR (+ NAD+) => TMP/TPP (module M00896, partly present):
Step 1: Glycine + NAD+ => ADP-5-ethyl-4-methylthiazole-2-carboxylate. Reaction R12026.
Step 2: ADP-5-ethyl-4-methylthiazole-2-carboxylate => 2-(2-Carboxy-4-methylthiazol-5-yl)ethyl phosphate. Reaction R10711.
Step 3: New starting compound: Aminoimidazole ribotide => 4-Amino-2-methyl-5-(phosphooxymethyl)pyrimidine. Reaction R03472.
Step 4: 4-Amino-2-methyl-5-(phosphooxymethyl)pyrimidine => 4-Amino-5-hydroxymethyl-2-methylpyrimidine diphosphate. ATP + 4-Amino-2-methyl-5-(phosphooxymethyl)pyrimidine <=> ADP + 4-Amino-5-hydroxymethyl-2-methylpyrimidine diphosphate (R04509, EC 2.7.4.7). Catalysed by hydroxymethylpyrimidine/phosphomethylpyrimidine kinase: thiD (SAR11_0604).
Step 5: 4-Amino-5-hydroxymethyl-2-methylpyrimidine diphosphate + 2-(2-Carboxy-4-methylthiazol-5-yl)ethyl phosphate => Thiamin monophosphate. 4-Amino-5-hydroxymethyl-2-methylpyrimidine diphosphate + 2-(2-Carboxy-4-methylthiazol-5-yl)ethyl phosphate <=> Thiamin monophosphate + Diphosphate + CO2 (R10712, EC 2.5.1.3). Catalysed by thiamine-phosphate pyrophosphorylase: SAR11_0360, thiE (SAR11_0583).
Step 6: Thiamin monophosphate => Thiamin diphosphate. ATP + Thiamin monophosphate <=> ADP + Thiamin diphosphate (R00617, EC 2.7.4.16). Catalysed by thiamine-monophosphate kinase: thiL (SAR11_1041).

Further reactions:
* Hydrogenobyrinate a,c diamide => Cob(II)yrinate a,c diamide. Hydrogenobyrinate a,c diamide + Cobalt ion + ATP + H2O <=> Cob(II)yrinate a,c diamide + Orthophosphate + ADP + H+ (R05227, EC 6.6.1.2). Catalysed by cobaltochelatase CobS: cobS (SAR11_0449); cobaltochelatase CobT: cobT (SAR11_0448).
* 1-Deoxy-D-xylulose 5-phosphate + Iminoglycine + Thiocarboxy-[sulfur-carrier protein] => 2-[(2R,5Z)-2-Carboxy-4-methylthiazol-5(2H)-ylidene]ethyl phosphate. 1-Deoxy-D-xylulose 5-phosphate + Iminoglycine + Thiocarboxy-[sulfur-carrier protein] <=> 2-[(2R,5Z)-2-Carboxy-4-methylthiazol-5(2H)-ylidene]ethyl phosphate + Sulfur-carrier protein + 2 H2O (R10247, EC 2.8.1.10). Catalysed by thiazole synthase: thiG (SAR11_0730).
* Demethylmenaquinol => Menaquinol. Demethylmenaquinol + S-Adenosyl-L-methionine <=> Menaquinol + S-Adenosyl-L-homocysteine (R09736, EC 2.1.1.163). Catalysed by demethylmenaquinone methyltransferase / 2-methoxy-6-polyprenyl-1,4-benzoquinol methylase: ubiE.
* Coproporphyrin III => Fe-coproporphyrin III. Fe-coproporphyrin III + 2 H+ <=> Coproporphyrin III + Fe2+ (R11329, EC 4.99.1.9). Catalysed by protoporphyrin/coproporphyrin ferrochelatase: hemH.
* 7,8-Dihydroneopterin => 6-(Hydroxymethyl)-7,8-dihydropterin. 7,8-Dihydroneopterin <=> Glycolaldehyde + 6-(Hydroxymethyl)-7,8-dihydropterin (R03504, EC 4.1.2.25). Catalysed by 7,8-dihydroneopterin aldolase/epimerase/oxygenase: folB (SAR11_0083).
* 6-(Hydroxymethyl)-7,8-dihydropterin => Dihydropteroate. 6-(Hydroxymethyl)-7,8-dihydropterin + 4-Aminobenzoate <=> Dihydropteroate + H2O (R03066, EC 2.5.1.15). Catalysed by dihydropteroate synthase: folP (SAR11_0602).
* 6-Hydroxymethyl-7,8-dihydropterin diphosphate => Dihydropteroate. 6-Hydroxymethyl-7,8-dihydropterin diphosphate + 4-Aminobenzoate <=> Diphosphate + Dihydropteroate (R03067, EC 2.5.1.15). Catalysed by dihydropteroate synthase: folP.
* Dihydropteroate => Dihydrofolate. ATP + Dihydropteroate + L-Glutamate <=> ADP + Orthophosphate + Dihydrofolate (R02237, EC 6.3.2.12, 6.3.2.17). Catalysed by dihydrofolate synthase / folylpolyglutamate synthase: folC (SAR11_0485).
* D-Glucose 1-phosphate => UDP-glucose. UTP + D-Glucose 1-phosphate <=> Diphosphate + UDP-glucose (R00289, EC 2.7.7.9). Catalysed by UTP--glucose-1-phosphate uridylyltransferase: galU (SAR11_1087).
* UDP-glucose => UDP-glucuronate. UDP-glucose + H2O + 2 NAD+ <=> UDP-glucuronate + 2 NADH + 2 H+ (R00286, EC 1.1.1.22). Catalysed by UDPglucose 6-dehydrogenase: ugd (SAR11_1086).
* 3-Aminopropanal => beta-Alanine. 3-Aminopropanal + NAD+ + H2O <=> beta-Alanine + NADH + H+ (R00904, EC 1.2.1.3). Catalysed by aldehyde dehydrogenase (NAD+): SAR11_0862, SAR11_1328.
* Chorismate => 4-Amino-4-deoxychorismate. Chorismate + L-Glutamine <=> 4-Amino-4-deoxychorismate + L-Glutamate (R01716, EC 2.6.1.85). Catalysed by para-aminobenzoate synthetase component II: trpG (SAR11_0832); para-aminobenzoate synthetase component I: pabB (SAR11_0831).
* 4-Amino-4-deoxychorismate => 4-Aminobenzoate. 4-Amino-4-deoxychorismate <=> 4-Aminobenzoate + Pyruvate (R05553, EC 4.1.3.38). Catalysed by 4-amino-4-deoxychorismate lyase: SAR11_0833.
* Phylloquinone => Phylloquinol. Phylloquinone + NADH + H+ <=> Phylloquinol + NAD+ (R03816, EC 1.6.5.2). Catalysed by NAD(P)H dehydrogenase (quinone): SAR11_1255.
* Heme => Heme O. Heme + H2O + trans,trans-Farnesyl diphosphate <=> Heme O + Diphosphate (R07411, EC 2.5.1.141). Catalysed by heme o synthase: ctaB (SAR11_0133).
* Heme O => Heme A. Heme O + H2O + 2 Acceptor <=> Heme A + 2 Reduced acceptor (R07412, EC 1.17.99.9). Catalysed by heme a synthase: coxW (SAR11_1031).
* GTP => 7,8-Dihydroneopterin 3'-triphosphate. GTP + H2O <=> 7,8-Dihydroneopterin 3'-triphosphate + Formate (R00424, EC 3.5.4.16). Catalysed by GTP cyclohydrolase IA: folE (SAR11_1245).
* 4-Methyl-5-(2-phosphooxyethyl)thiazole + 4-Amino-5-hydroxymethyl-2-methylpyrimidine diphosphate => Thiamin monophosphate. 4-Amino-5-hydroxymethyl-2-methylpyrimidine diphosphate + 4-Methyl-5-(2-phosphooxyethyl)thiazole <=> Diphosphate + Thiamin monophosphate (R03223, EC 2.5.1.3). Catalysed by thiamine-phosphate pyrophosphorylase: SAR11_0360, thiE.
* Menaquinone => Menaquinol. Menaquinone + H+ + NADH <=> Menaquinol + NAD+ (R02964, EC 1.6.5.2). Catalysed by NAD(P)H dehydrogenase (quinone): SAR11_1255.
* NAD+ => NADP+. ATP + NAD+ <=> ADP + NADP+ (R00104, EC 2.7.1.23). Catalysed by NAD+ kinase: ppnK (SAR11_1132).
* Tetrahydrofolate <=> THF-L-glutamate. ATP + Tetrahydrofolate + L-Glutamate <=> ADP + Orthophosphate + THF-L-glutamate (R00942, EC 6.3.2.17). Catalysed by dihydrofolate synthase / folylpolyglutamate synthase: folC.
* 4-Amino-5-hydroxymethyl-2-methylpyrimidine => 4-Amino-2-methyl-5-(phosphooxymethyl)pyrimidine. ATP + 4-Amino-5-hydroxymethyl-2-methylpyrimidine <=> ADP + 4-Amino-2-methyl-5-(phosphooxymethyl)pyrimidine (R03471, EC 2.7.1.49). Catalysed by hydroxymethylpyrimidine/phosphomethylpyrimidine kinase: thiD.
* Enzyme N6-(dihydrolipoyl)lysine <=> Enzyme N6-(lipoyl)lysine. Enzyme N6-(dihydrolipoyl)lysine + NAD+ <=> Enzyme N6-(lipoyl)lysine + NADH + H+ (R07618, EC 1.8.1.4). Catalysed by dihydrolipoyl dehydrogenase: pdhD (SAR11_0235).
* L-Methionine => S-Adenosyl-L-methionine. Orthophosphate + Diphosphate + S-Adenosyl-L-methionine <=> ATP + L-Methionine + H2O (R00177, EC 2.5.1.6). Catalysed by S-adenosylmethionine synthetase: metK (SAR11_0387).
* THF-polyglutamate <=> THF-polyglutamate. ATP + THF-polyglutamate(n) + L-Glutamate <=> ADP + Orthophosphate + THF-polyglutamate(n+1) (R04241, EC 6.3.2.17). Catalysed by dihydrofolate synthase / folylpolyglutamate synthase: folC.

Other genes on the map:
* folK (SAR11_1059): 7,8-dihydro-6-hydroxymethylpterin-pyrophosphokinase (HPPK) [K00950; EC 2.7.6.3]

Modules complete in this genome:
* Adenine ribonucleotide biosynthesis, IMP => ADP,ATP (M00049)
* C1-unit interconversion, prokaryotes (M00140)
* Glutathione biosynthesis, glutamate => glutathione (M00118)
* Coenzyme A biosynthesis, pantothenate => CoA (M00120)
* Lipoic acid biosynthesis, plants and bacteria, octanoyl-ACP => dihydrolipoyl-E2/H (M00881)
* Molybdenum cofactor biosynthesis, GTP => molybdenum cofactor (M00880)
